Alternate Carbon Metabolism in Staphylococcus haemolyticus JCSC1435
Subsystem of EMBL GEMs Staphylococcus haemolyticus JCSC1435, a genome-scale metabolic model of Staphylococcus haemolyticus JCSC1435. It holds 67 reactions and 52 genes.
The model file names no subsystems; reactions are grouped by the subsystem or pathway that their identifiers have in BiGG, VMH, KEGG or MetaCyc, so a group may be only a fragment of its pathway.

reaction | equation | compartment | EC | gene rule | PMID
2-dehydro-D-gluconate reductase (NADH) | H+ + NADH + 2-Dehydro-D-gluconate → D-Gluconate + NAD+ | cytosol | - | WP_011276289.1 | -
5-dehydro-D-gluconate reductase | 5-Dehydro-D-gluconate + H+ + NADPH ⇌ D-Gluconate + NADP+ | cytosol | 1.1.1.69 | EQ029_RS12055 | -
Gluconokinase | ATP + D-Gluconate → 6-Phospho-D-gluconate + ADP + H+ | cytosol | 2.7.1.12 | WP_011274900.1 | -
2-dehydro-D-gluconate reductase (NADPH) | H+ + NADPH + 2-Dehydro-D-gluconate → D-Gluconate + NADP+ | cytosol | 1.1.1.215 | WP_011276289.1 | -
2hh24dd hydratase | H2O + 2-Hydroxyhepta-2-4-dienedioate → 2,4-Dihydroxyhept-2-enedioate | cytosol | - | WP_011276837.1 | -
2,4-dihydroxyhept-2-ene-1,7-dioic acid aldolase | 2,4-Dihydroxyhept-2-enedioate → Pyruvate + Succinic semialdehyde | cytosol | 4.1.2.52 | - | -
N-acetylmuramate 6-phosphate hydrolase | N-acetylmuramate 6-phosphate + H2O → N-Acetyl-D-glucosamine 6-phosphate + D-Lactate | cytosol | 4.2.1.126 | WP_011275066.1 | -
N-acetylglucosamine-6-phosphate deacetylase | N-Acetyl-D-glucosamine 6-phosphate + H2O → Acetate + D-Glucosamine 6-phosphate | cytosol | 3.5.1.25 | nagA | -
Glucosamine-6-phosphate deaminase | D-Glucosamine 6-phosphate + H2O → D-Fructose 6-phosphate + Ammonium | cytosol | 3.5.99.6 | nagB or EQ029_RS05085 | -
D-fructose 6-phosphate phosphatase | D-Fructose 6-phosphate + H2O → D-Fructose + Phosphate | cytosol | - | EQ029_RS02210 | -
Hexokinase (D-fructose:ATP) | ATP + D-Fructose → ADP + D-Fructose 6-phosphate + H+ | cytosol | 2.7.1.4 | WP_011275300.1 | -
Mannitol-1-phosphate 5-dehydrogenase | D-Mannitol 1-phosphate + NAD+ ⇌ D-Fructose 6-phosphate + H+ + NADH | cytosol | 1.1.1.17 | WP_011274561.1 | -
Mannose-6-phosphate isomerase | D-Mannose 6-phosphate ⇌ D-Fructose 6-phosphate | cytosol | 5.3.1.8 | EQ029_RS03910 | -
N-acetylmannosamine 6-phosphate epimerase | N-Acetyl-D-mannosamine 6-phosphate ⇌ N-Acetyl-D-glucosamine 6-phosphate | cytosol | 5.1.3.9 | EQ029_RS01015 | -
N-Acetylneuraminate lyase | N-Acetylneuraminate → N-Acetyl-D-mannosamine + Pyruvate | cytosol | 4.1.3.3 | WP_011274611.1 | -
N-acetyl-D-mannosamine kinase | N-Acetyl-D-mannosamine + ATP → N-Acetyl-D-mannosamine 6-phosphate + ADP + H+ | cytosol | 2.7.1.60 | hprK | -
Adenosine hydrolase | Adenosine + H2O → Adenine + D-Ribose | cytosol | 3.2.2.8 | rihC | -
Ribokinase | ATP + D-Ribose → ADP + H+ + Alpha-D-Ribose 5-phosphate | cytosol | 2.7.1.15 | rbsK | -
Phosphopentomutase | Alpha-D-Ribose 1-phosphate ⇌ Alpha-D-Ribose 5-phosphate | cytosol | 5.4.2, 5.4.2.2, 5.4.2.7 | deoB | -
Ribose 5-phosphate phosphatase | H2O + Alpha-D-Ribose 5-phosphate → Phosphate + D-Ribose | cytosol | - | EQ029_RS02210 | -
Alcohol dehydrogenase (methanol) | Methanol + NAD+ ⇌ Formaldehyde + H+ + NADH | cytosol | 1.1.1.244 | WP_011275863.1 | -
L-fucose isomerase | D Arabinose ⇌ D-Ribulose | cytosol | 5.3.1.3 | mutS | -
Arginine deiminase | L-Arginine + H2O → L-Citrulline + Ammonium | cytosol | 3.5.3.6 | WP_011274693.1 | -
Cytidine hydrolase | Cytidine + H2O → Cytosine + D-Ribose | cytosol | 3.2.2.8 | EQ029_RS03305 or rihC | -
Deoxyribokinase | ATP + Deoxyribose → 2-Deoxy-D-ribose 5-phosphate + ADP + H+ | cytosol | 2.7.1.15 | rbsK | -
Deoxyribose-phosphate aldolase | 2-Deoxy-D-ribose 5-phosphate → Acetaldehyde + Glyceraldehyde 3-phosphate | cytosol | 4.1.2.4 | WP_011275208.1 | -
Aldehyde dehydrogenase (acetaldehyde, NAD) | Acetaldehyde + H2O + NAD+ → Acetate + 2 H+ + NADH | cytosol | 1.2.1.5 | WP_011274872.1 and EQ029_RS04610 | -
Tagatose-bisphosphate aldolase | D-Tagatose 1,6-biphosphate ⇌ Dihydroxyacetone phosphate + Glyceraldehyde 3-phosphate | cytosol | 4.1.2.40 | WP_011275158.1 | -
Alkaline phosphatase | Dihydroxyacetone phosphate + H2O → Dihydroxyacetone + Phosphate | cytosol | 3.1.3.2 | WP_011274727.1 | -
Glycerol-3-phosphate dehydrogenase (NADP) | Glycerol 3-phosphate + NADP+ ⇌ Dihydroxyacetone phosphate + H+ + NADPH | cytosol | 1.1.1.94 | EQ029_RS06730 | -
Phosphopentomutase 2 (deoxyribose) | 2-Deoxy-D-ribose 1-phosphate ⇌ 2-Deoxy-D-ribose 5-phosphate | cytosol | 5.4.2.7 | deoB | -
Beta-fructofuranosidase | H2O + Sucrose 6-phosphate → D-Fructose + D-Glucose 6-phosphate | cytosol | 3.2.1.26 | WP_011275299.1 | -
Phosphoglucomutase | D-Glucose 1-phosphate ⇌ D-Glucose 6-phosphate | cytosol | 5.4.2.5 | WP_011275191.1 | -
Fructose-1-phosphate kinase | ATP + D-Fructose 1-phosphate → ADP + D-Fructose 1,6-bisphosphate + H+ | cytosol | 2.7.1.56 | WP_011276455.1 | -
Galactitol-1-phosphate dehydrogenase | Galactitol 1-phosphate + NAD+ ⇌ H+ + NADH + D-Tagatose 6-phosphate | cytosol | 1.1.1.251, 1.1.1. | EQ029_RS02110 | -
Phosphofructokinase | ATP + D-Tagatose 6-phosphate → ADP + H+ + D-Tagatose 1,6-biphosphate | cytosol | 2.7.1.56 | WP_011275157.1 | -
Glucuronate isomerase (D-glucuronate) | D-Glucuronate ⇌ D-Fructuronate | cytosol | 5.3.1.12 | WP_011276887.1 | -
Mannonate oxidoreductase | D-Mannonate + NAD+ ⇌ D-Fructuronate + H+ + NADH | cytosol | 1.1.1.57 | - | -
Glucuronate isomerase (D-galacturonate) | D-Galacturonate ⇌ D-Tagaturonate | cytosol | 5.3.1.12 | WP_011276887.1 | -
Hydroxypyruvate reductase (NADH) | H+ + Hydroxypyruvate + NADH → (R)-Glycerate + NAD+ | cytosol | 1.1.1.81 | EQ029_RS03230 or WP_011275401.1 or WP_011276289.1 | -
Hydroxypyruvate reductase (NADPH) | H+ + Hydroxypyruvate + NADPH → (R)-Glycerate + NADP+ | cytosol | 1.1.1.81 | WP_011276289.1 | -
Lactaldehyde dehydrogenase | H2O + L-Lactaldehyde + NAD+ → 2 H+ + L-Lactate + NADH | cytosol | 1.2.1.22 | WP_011274877.1 | -
Lacaldehyde reductase (S-propane-1,2-diol forming) | H+ + L-Lactaldehyde + NADH ⇌ (S)-Propane-1,2-diol + NAD+ | cytosol | 1.1.1.77 | - | -
Maltodextrin glucosidase (maltoheptaose) | H2O + Maltoheptaose → D-Glucose + Maltohexaose | cytosol | 3.2.1.20 | WP_011274417.1 | -
Maltodextrin glucosidase (maltohexaose) | H2O + Maltohexaose → D-Glucose + Maltopentaose | cytosol | 3.2.1.20 | WP_011274417.1 | -
Maltodextrin glucosidase (maltopentaose) | H2O + Maltopentaose → D-Glucose + Maltotetraose | cytosol | 3.2.1.74 | WP_011274417.1 | -
Maltodextrin glucosidase (maltotetraose) | H2O + Maltotetraose → D-Glucose + Maltotriose | cytosol | - | WP_011274417.1 | -
Maltodextrin glucosidase (maltotriose) | H2O + Maltotriose → D-Glucose + Maltose | cytosol | 3.2.1.20 | WP_011274417.1 | -
D-mannonate hydrolyase | D-Mannonate → 2-Dehydro-3-deoxy-D-gluconate + H2O | cytosol | 4.2.1.8 | uxuA | -
2-dehydro-3-deoxygluconokinase | 2-Dehydro-3-deoxy-D-gluconate + ATP → 2-Dehydro-3-deoxy-D-gluconate 6-phosphate + ADP + H+ | cytosol | 2.7.1.45 | EQ029_RS12075 | -
2-oxopent-4-enoate hydratase | H2O + 2-Oxopent-4-enoate → 4-Hydroxy-2-oxopentanoate | cytosol | 4.2.1.80 | WP_011276837.1 | -
Phosphoglycolate phosphatase | 2-Phosphoglycolate + H2O → Glycolate + Phosphate | cytosol | 3.1.3.18 | EQ029_RS03140 or WP_011276545.1 or WP_011276691.1 | -
Phosphomannomutase | D-Mannose 1-phosphate ⇌ D-Mannose 6-phosphate | cytosol | 5.4.2.8 | WP_011274630.1 | -
Mannose 6-phosphate phosphatase | H2O + D-Mannose 6-phosphate → D-Mannose + Phosphate | cytosol | - | EQ029_RS02210 or WP_011276290.1 | -
Hexokinase (D-mannose:ATP) | ATP + D-Mannose → ADP + H+ + D-Mannose 6-phosphate | cytosol | 2.7.1.7 | - | -
Sucrose hydrolyzing enzyme | H2O + Sucrose → D-Fructose + D-Glucose | cytosol | 3.2.1.48 | WP_011274417.1 or WP_011275299.1 | -
Trehalose-6-phosphate hydrolase | H2O + Alpha,alpha'-Trehalose 6-phosphate → D-Glucose 6-phosphate + D-Glucose | cytosol | 3.2.1.93 | WP_011274417.1 or treC | -
UDPglucose 4-epimerase | UDPglucose ⇌ UDPgalactose | cytosol | 5.1.3.2 | WP_011274717.1 or WP_011274718.1 or EQ029_RS10935 | -
UDPglucose pyrophosphohydrolase | H2O + UDPglucose → D-Glucose 1-phosphate + 2 H+ + UMP | periplasm | 3.6.1.9 | WP_011276706.1 | -
Uridine hydrolase | H2O + Uridine → D-Ribose + Uracil | cytosol | 3.2.2.3 | EQ029_RS03305 or rihC | -
4-methyl-2-oxopentaoate dehydrogenase (ferredoxin) | 4-Methyl-2-oxopentanoate + CoA + Ferredoxin (oxidized form 4:2) ⇌ CO2 + H+ + Isovaleryl-CoA + Ferredoxin (reduced form 4:2) | cytosol | - | - | -
3-methyl-2-oxobutanoate dehydrogenase (ferredoxin) | 3-Methyl-2-oxobutanoate + CoA + Ferredoxin (oxidized form 4:2) ⇌ CO2 + H+ + Isobutyryl-CoA + Ferredoxin (reduced form 4:2) | cytosol | - | - | -
3-methyl-2-oxopentanoate dehydrogenase (ferredoxin) | (S)-3-Methyl-2-oxopentanoate + CoA + Ferredoxin (oxidized form 4:2) ⇌ CO2 + H+ + 2-Methylbutanoyl-CoA + Ferredoxin (reduced form 4:2) | cytosol | - | - | -
Xylose isomerase | D-Xylose ⇌ D-Xylulose | cytosol | 5.3.1.5 | - | -
Xylulokinase | ATP + D-Xylulose → ADP + H+ + D-Xylulose 5-phosphate | cytosol | 2.7.1.17 | WP_011274861.1 | -
Glycerol-3-phosphatase | Glycerol 3-phosphate + H2O → Glycerol + Phosphate | cytosol | 3.1.3.21 | EQ029_RS02210 | -
Glycerol kinase | ATP + Glycerol → ADP + Glycerol 3-phosphate + H+ | cytosol | 2.7.1.30 | WP_011275899.1 | -